Tyrosine metabolism in Sphingobium sp. C100
Subsystem of 1207055.0 (lanl/friendlyNets), a genome-scale metabolic model of Sphingobium sp. C100. It holds 3 reactions and 6 genes.
The model file names no subsystems; reactions are grouped by the subsystem or pathway that their identifiers have in BiGG, VMH, KEGG or MetaCyc, so a group may be only a fragment of its pathway.

reaction | equation | compartment | EC | gene rule | PMID
rxn01203 | 2,4-Dihydroxyhept-2-enedioate => Pyruvate + 4-Oxobutanoate | cytosol | 4.1.2.- | ETI64654.1 | -
Homogentisate:oxygen 1,2-oxidoreductase (decyclizing) | Homogentisate + O2 => 4-Maleylacetoacetate + H+ | cytosol | 1.13.11.5 | ETI62618.1 | -
4-fumarylacetoacetate fumarylhydrolase | Acetoacetate + H+ + Fumarate <=> Fumarylacetoacetate + H2O | cytosol | 3.7.1.2 | ETI62617.1 or ETI65650.1 or ETI64246.1 or ETI63333.1 | -

Genes: ETI64654.1, ETI62618.1, ETI62617.1, ETI65650.1, ETI64246.1, ETI63333.1